Organism: Saccharomyces cerevisiae
Category: Metabolite Pathway / Metabolic

Summary:
The biosynthesis of cardiolipin (CL) begins in the endoplasmic reticulum. Glycerone phosphate interacts with an NADPH resulting in the release of NADP and glycerol 3-phosphate. Glycerol 3-phosphate reacts with glycerol-3-phosphate O-acyltransferase resulting in the release of 1-acyl-sn-glycerol 3-phosphate (lysophosphatidic acid or LysoPA). The resulting compound reacts with an acyl-CoA via lysophosphatidate acyltransferase, resulting in the release of a phosphatidic acid (PA or 1,2-diacyl-sn-glycerol 3-phosphate). Phosphatidic acid is transported to the mitochondrial outer membrane. Once in, it gets transported into the mitochondrial inner membrane. The phosphatidic acid reacts with cytidine triphosphate through a phosphatidate cytidyltransferase resulting in the release of a CDP-diacylglycerol (CDP-DG). The resulting compound reacts with a glycerol 3-phosphate through a CDP-diacylglycerol-glycerol-3-phosphate 3-phosphatidyltransferase resulting in the release of cytidine monophosphate and phosphatidylglycerophosphate (PGP). PGP reacts with phosphatidylglycerophosphatase GEP4 resulting in the release of phosphatidylglycerol (PG). PG reacts with a CDP-DG through a cardiolipin synthase resulting in the release of CL and cytidine monophosphate. Cardiolipin remodelling begins with the removal of an acyl chain to form 1-monolysocardiolipin (1-MLCL) via the lipase Cld1p. This is followed by the enzyme Taz1p transferring an acyl chain from a phospholipid (e.g. phosphatidylcholine) to reform cardiolipin.

Proteins:
Glycerol-3-phosphate O-acyltransferase 2 (GPT2, P36148); Glycerol-3-phosphate O-acyltransferase 1 (SCT1, P32784); acyl-CoA:lyso-phospholipid acyltransferase (ALE1, Q08548); Probable 1-acyl-sn-glycerol-3-phosphate acyltransferase (SLC1, P33333); Lipase 4 (TGL4, P36165); Lysophosphatidic acid:oleoyl-CoA acyltransferase 1 (LOA1, Q06508); Lipase 5 (TGL5, Q12043); CDP-diacylglycerol--glycerol-3-phosphate 3-phosphatidyltransferase (PGS1, P25578); Phosphatidate cytidylyltransferase, mitochondrial (TAM41, P53230); Phosphatidylglycerophosphatase GEP4, mitochondrial (GEP4, P38812); Protein UPS1, mitochondrial (UPS1, Q05776); Mitochondrial distribution and morphology protein 34 (MDM34, P53083); Phosphatidate cytidylyltransferase (CDS1, P38221); Mitochondrial distribution and morphology protein 35 (MDM35, O60200); Maintenance of mitochondrial morphology protein 1 (MMM1, P41800); Mitochondrial distribution and morphology protein 10 (MDM10, P18409); Mitochondrial distribution and morphology protein 12 (MDM12, Q92328); Cardiolipin synthase (CMP-forming) (CRD1, Q07560); lipase Cldp1 (CENPK1137D_3078, N1P9W4); transacylase Taz1p (CENPK1137D_1833, N1NWI7)

Metabolites:
(2E)-Hexadecenoyl-CoA; 1-MLCL(0:0/16:0/16:0/16:0); 1-palmitoylglycerol 3-phosphate; 2-MLCL(16:0/16:0/16:0/0:0); CDP-DG(12:0/14:1(11Z)); CDP-DG(14:1(11Z)/26:0); CL(12:0/14:1(11Z)/14:1(11Z)/26:0); Coenzyme A; Cytidine monophosphate; Cytidine triphosphate; Glycerol 3-phosphate; Glycerone phosphate; Hydrogen Ion; NADP; NADPH; PA(12:0/14:1(11Z)); PG(16:0/16:0); PGP(16:0/16:0); Palmityl-CoA; Phosphate; Pyrophosphate; Water

Steps:
1. Hydrogen Ion + Glycerone phosphate + NADPH => NADP + Glycerol 3-phosphate
2. (2E)-Hexadecenoyl-CoA + Glycerol 3-phosphate => Coenzyme A + 1-palmitoylglycerol 3-phosphate; catalyst: Glycerol-3-phosphate O-acyltransferase (GPT2, SCT1)
3. Palmityl-CoA + 1-palmitoylglycerol 3-phosphate => Coenzyme A + PA(12:0/14:1(11Z)); catalyst: oleoyl-CoA: lysophosphatidate acyltransferase (LOA1, ALE1, TGL4, SLC1, TGL5)
4. Transport: PA(12:0/14:1(11Z)) [Endoplasmic Reticulum] => PA(12:0/14:1(11Z)) [Mitochondrial Outer Membrane]; transporter: ERMES COMPLEX (MMM1, MDM12, MDM10, MDM34)
5. Transport: PA(12:0/14:1(11Z)) [Mitochondrial Outer Membrane] => PA(12:0/14:1(11Z)) [Inner Membrane]; transporter: Ups1/Mdm35p heterodimer (UPS1, MDM35)
6. PA(12:0/14:1(11Z)) + Cytidine triphosphate + Hydrogen Ion => CDP-DG(12:0/14:1(11Z)) + Pyrophosphate; catalyst: Phosphatidate cytidylyltransferase (CDS1, TAM41); EC 2.7.7.41
7. CDP-DG(12:0/14:1(11Z)) + Glycerol 3-phosphate => Cytidine monophosphate + PGP(16:0/16:0) + Hydrogen Ion; catalyst: CDP-diacylglycerol--glycerol-3-phosphate 3-phosphatidyltransferase (PGS1); EC 2.7.8.5
8. Water + PGP(16:0/16:0) => PG(16:0/16:0) + Phosphate; catalyst: Phosphatidylglycerophosphatase GEP4, mitochondrial (GEP4); EC 3.1.3.27
9. PG(16:0/16:0) + CDP-DG(14:1(11Z)/26:0) => Cytidine monophosphate + CL(12:0/14:1(11Z)/14:1(11Z)/26:0) + Hydrogen Ion; catalyst: Cardiolipin synthase (CMP-forming) (CRD1); EC 2.7.8.41
10. CL(12:0/14:1(11Z)/14:1(11Z)/26:0) => CL(12:0/14:1(11Z)/14:1(11Z)/26:0) (the change is not specified)
11. CL(12:0/14:1(11Z)/14:1(11Z)/26:0) => 1-MLCL(0:0/16:0/16:0/16:0); catalyst: lipase Cldp1 (CENPK1137D_3078)
12. 1-MLCL(0:0/16:0/16:0/16:0) => 2-MLCL(16:0/16:0/16:0/0:0)
13. 2-MLCL(16:0/16:0/16:0/0:0) => 2-MLCL(16:0/16:0/16:0/0:0) (the change is not specified)
14. 2-MLCL(16:0/16:0/16:0/0:0) => CL(12:0/14:1(11Z)/14:1(11Z)/26:0); catalyst: transacylase Taz1p (CENPK1137D_1833)

References:
PMID 8196651, PMID 7961476, PMID 15210723, PMID 7476212, PMID 8789261, PMID 9169874, PMID 11544256, PMID 8196765, PMID 24374639, PMID 7608137, PMID 1332308, PMID 8972579, PMID 8203164

Pathway: Cardiolipin Biosynthesis CL(12:0/14:1(11Z)/14:1(11Z)/26:0) (SMP0005569, PW006367)